SRR9274844.asm1 (Gibbons-Lab/2021_microbiome_course_data): Purine and Pyrimidine Biosynthesis
Organism: an organism or community that the file does not name
31 reactions and 78 genes.
The model file names no subsystems; reactions are grouped by the subsystem or pathway that their identifiers have in BiGG, VMH, KEGG or MetaCyc, so a group may be only a fragment of its pathway.

1. Phosphoribosylaminoimidazole carboxylase (mutase rxn) (AIRC3), EC 5.4.99.18
   5-amino-1-(5-phospho-D-ribosyl)imidazole-4-carboxylate <=> 5-phosphoribosyl-5-carboxyaminoimidazole  (cytosol)
   Genes: k141_107_78 or k141_1855_9 or k141_571_15

2. Aminoimidazole riboside kinase (AIRSK)
   Aminoimidazole-riboside + ATP => ADP + 5-amino-1-(5-phospho-D-ribosyl)imidazole + 3 H+  (cytosol)
   Genes: k141_1491_144

3. Phosphoribosylaminoimidazole carboxylase (AIRC2), EC 6.3.4.18
   5-amino-1-(5-phospho-D-ribosyl)imidazole + ATP + Bicarbonate => 5-phosphoribosyl-5-carboxyaminoimidazole + ADP + H+ + Phosphate  (cytosol)
   Genes: k141_107_79 or k141_1855_8 or k141_571_15

4. Aspartate carbamoyltransferase (ASPCT), EC 2.1.3.2
   L-Aspartate + Carbamoyl phosphate => N-Carbamoyl-L-aspartate + H+ + Phosphate  (cytosol)
   Genes: k141_1156_159 or k141_299_109 or k141_699_6 or k141_958_87 or k141_958_90 or (k141_699_6 and k141_699_7) or (k141_958_87 and k141_958_88)

5. Dihydroorotase (DHORTS), EC 3.5.2.3
   (S)-Dihydroorotate + H2O <=> N-Carbamoyl-L-aspartate + H+  (cytosol)
   Genes: k141_1156_159 or k141_1217_26 or k141_21_44 or k141_958_88

6. CTP synthase (glutamine) (CTPS2), EC 6.3.4.2
   ATP + L-Glutamine + H2O + UTP => ADP + CTP + L-Glutamate + 2 H+ + Phosphate  (cytosol)
   Genes: k141_1207_22 or k141_383_1 or k141_58_68

7. Dihydoorotic acid dehydrogenase (quinone8) (DHORD2)
   (S)-Dihydroorotate + Ubiquinone-8 => Orotate + Ubiquinol-8  (cytosol)
   Genes: k141_500_93 or (k141_299_77 and k141_958_91) or (k141_958_91 and k141_958_92)

8. Orotate phosphoribosyltransferase (ORPT), EC 2.4.2.10
   Orotidine 5'-phosphate + Diphosphate <=> Orotate + 5-Phospho-alpha-D-ribose 1-diphosphate  (cytosol)
   Genes: k141_190_281 or k141_565_39 or k141_958_99

9. Glutamine phosphoribosyldiphosphate amidotransferase (GLUPRT), EC 2.4.2.14
   L-Glutamine + H2O + 5-Phospho-alpha-D-ribose 1-diphosphate => L-Glutamate + Diphosphate + 5-Phospho-beta-D-ribosylamine  (cytosol)
   Genes: k141_107_82 or k141_93_22

10. Phosphoribosylglycinamide synthase (PRAGSr), EC 6.3.4.13
   ATP + Glycine + 5-Phospho-beta-D-ribosylamine <=> ADP + N1-(5-Phospho-D-ribosyl)glycinamide + H+ + Phosphate  (cytosol)
   Genes: k141_107_86 or k141_190_78 or k141_247_27

11. Phosphoribosylglycinamide formyltransferase (GARFT), EC 2.1.2.2
   10-Formyltetrahydrofolate + N1-(5-Phospho-D-ribosyl)glycinamide <=> N2-Formyl-N1-(5-phospho-D-ribosyl)glycinamide + H+ + 5,6,7,8-Tetrahydrofolate  (cytosol)
   Genes: k141_107_84 or k141_1169_32 or k141_1696_59 or k141_190_124 or k141_247_27

12. Phosphoribosylformylglycinamidine synthase (PRFGS), EC 6.3.5.3
   ATP + N2-Formyl-N1-(5-phospho-D-ribosyl)glycinamide + L-Glutamine + H2O => ADP + 2-(Formamido)-N1-(5-phospho-D-ribosyl)acetamidine + L-Glutamate + 2 H+ + Phosphate  (cytosol)
   Genes: k141_107_80 or k141_1380_38

13. Phosphoribosylaminoimidazole synthase (PRAIS), EC 6.3.3.1
   ATP + 2-(Formamido)-N1-(5-phospho-D-ribosyl)acetamidine => ADP + 5-amino-1-(5-phospho-D-ribosyl)imidazole + H+ + Phosphate  (cytosol)
   Genes: k141_107_83 or k141_1169_31 or k141_247_27

14. Phosphoribosylaminoimidazolecarboxamide formyltransferase (AICART), EC 2.1.2.3
   10-Formyltetrahydrofolate + 5-Amino-1-(5-Phospho-D-ribosyl)imidazole-4-carboxamide <=> 5-Formamido-1-(5-phospho-D-ribosyl)imidazole-4-carboxamide + 5,6,7,8-Tetrahydrofolate  (cytosol)
   Genes: k141_107_85 or k141_247_28 or k141_597_75

15. IMP cyclohydrolase (IMPC), EC 2.1.2.3, 3.5.4.10
   H2O + IMP <=> 5-Formamido-1-(5-phospho-D-ribosyl)imidazole-4-carboxamide  (cytosol)
   Genes: k141_107_85 or k141_247_28 or k141_597_75

16. GAR transformylase-T (GART), EC 2.1.2.-
   ATP + Formate + N1-(5-Phospho-D-ribosyl)glycinamide => ADP + N2-Formyl-N1-(5-phospho-D-ribosyl)glycinamide + H+ + Phosphate  (cytosol)
   Genes: k141_1169_32 or k141_1696_59 or k141_716_42

17. Dihydroorotic acid (menaquinone-8) (DHORD5)
   (S)-Dihydroorotate + Menaquinone 8 => Menaquinol 8 + Orotate  (cytosol)
   Genes: k141_500_93 or (k141_299_77 and k141_299_78)

18. Dihydoorotic acid dehydrogenase  irreversible (DHORDi), EC 1.3.99.11
   (S)-Dihydroorotate + O2 => Hydrogen peroxide + Orotate  (cytosol)
   Genes: k141_500_93 or (k141_958_91 and k141_958_92)

19. Orotidine-5'-phosphate decarboxylase (OMPDC), EC 4.1.1.23
   H+ + Orotidine 5'-phosphate => CO2 + UMP  (cytosol)
   Genes: k141_1126_87 or k141_1579_25 or k141_565_39 or k141_958_98 or k141_958_99

20. Phosphoribosylaminoimidazolesuccinocarboxamide synthase (PRASCSi), EC 6.3.2.6
   5-amino-1-(5-phospho-D-ribosyl)imidazole-4-carboxylate + L-Aspartate + ATP => (S)-2-[5-Amino-1-(5-phospho-D-ribosyl)imidazole-4-carboxamido]succinate + ADP + H+ + Phosphate  (cytosol)
   Genes: k141_107_81 or k141_1169_8 or k141_1610_77

21. Adenylosuccinate lyase (ADSL2r), EC 4.3.2.2
   (S)-2-[5-Amino-1-(5-phospho-D-ribosyl)imidazole-4-carboxamido]succinate <=> 5-Amino-1-(5-Phospho-D-ribosyl)imidazole-4-carboxamide + Fumarate  (cytosol)
   Genes: k141_383_10 or k141_455_15 or k141_597_9

22. Adenylsuccinate lyase (ADSL1r), EC 4.3.2.2
   N6-(1,2-Dicarboxyethyl)-AMP <=> AMP + Fumarate  (cytosol)
   Genes: k141_383_10 or k141_455_15 or k141_597_9

23. Fumarate dependent DHORD (DHORDfum), EC 1.3.98.1
   (S)-Dihydroorotate + Fumarate => Orotate + Succinate  (cytosol)
   Genes: k141_1156_26 or k141_299_77 or k141_500_93

24. Pseudouridine kinase (PSURIK)
   ATP + Pseudouridine => ADP + H+ + Pseudouridine 5 phosphate  (cytosol)
   Genes: k141_700_24

25. YUMP synthetase (YUMPS)
   Alpha-D-Ribose 5-phosphate + Uracil <=> H2O + Pseudouridine 5 phosphate  (cytosol)
   Genes: k141_1237_25 or k141_1610_80 or k141_1653_53 or k141_1706_21 or k141_190_4 or k141_700_25 or (k141_1478_16 and k141_1706_21) or (k141_1032_16 and k141_314_145 and k141_613_65)

26. Adenylosuccinate synthase (ADSS), EC 6.3.4.4
   L-Aspartate + GTP + IMP => N6-(1,2-Dicarboxyethyl)-AMP + GDP + 2 H+ + Phosphate  (cytosol)
   Genes: k141_116_28 or k141_383_5 or k141_3_7

27. Guanylate kinase  GMPdATP (GK2), EC 2.7.4.8
   DATP + GMP <=> DADP + GDP  (cytosol)
   Genes: k141_314_121 or k141_565_46

28. GMP reductase (GMPR), EC 1.7.1.7
   GMP + 2 H+ + Nicotinamide adenine dinucleotide phosphate - reduced => IMP + Nicotinamide adenine dinucleotide phosphate + Ammonium  (cytosol)
   Genes: k141_1653_9

29. IMP dehydrogenase (IMPD), EC 1.1.1.205
   H2O + IMP + Nicotinamide adenine dinucleotide => H+ + Nicotinamide adenine dinucleotide - reduced + Xanthosine 5'-phosphate  (cytosol)
   Genes: k141_107_76 or k141_1169_40 or k141_1182_17 or k141_384_1 or k141_966_246

30. GMP synthase (GMPS), EC 6.3.5.2
   ATP + Ammonium + Xanthosine 5'-phosphate => AMP + GMP + 2 H+ + Diphosphate  (cytosol)
   Genes: k141_1169_39 or k141_1703_44 or k141_958_72

31. GMP synthase (GMPS2), EC 6.3.5.2
   ATP + L-Glutamine + H2O + Xanthosine 5'-phosphate => AMP + L-Glutamate + GMP + 2 H+ + Diphosphate  (cytosol)
   Genes: k141_1169_39 or k141_1703_44 or k141_958_72